Reactions with no subsystem in Desulfotomaculum guttoideum DSM 4024
Subsystem of EMBL GEMs Desulfotomaculum guttoideum DSM 4024, a genome-scale metabolic model of Desulfotomaculum guttoideum DSM 4024. It holds 23 reactions and 23 genes.

1. Alcohol dehydrogenase (propanol), EC 1.1.1.202
   NAD+ + 1-Propanol <-> H+ + NADH + Propanal  (cytosol)
   Genes: WP_092244227.1 or WP_092249079.1

2. Alcohol dehydrogenase (butanol) NADP depnedent, EC 1.1.1, 1.1.1.-, 1.1.1.1
   NADP+ + Butanol -> Butanal + H+ + NADPH  (cytosol)
   Genes: WP_092240328.1

3. Arsenate reductase (thioredoxin), EC 1.20.4.4
   Arsenate + Reduced thioredoxin -> Arsenite + H2O + Oxidized thioredoxin  (cytosol)
   Genes: WP_092249142.1

4. LL-diaminopimelate aminotransferase, EC 2.6.1.83
   LL-2,6-Diaminoheptanedioate + 2-Oxoglutarate -> L-Glutamate + H+ + H2O + 2,3,4,5-Tetrahydrodipicolinate  (cytosol)
   Genes: WP_092247335.1

5. Biomass reaction
   0.000215957 10-Formyltetrahydrofolate + 0.497466 L-Alanine + 0.000215957 S-Adenosyl-L-methionine + 0.286451 L-Arginine + 0.233442 L-Asparagine + 0.233442 L-Aspartate + 52.4155 ATP + 0.00504062 Calcium + 0.00504062 Chloride + 0.000557809 CoA + 9.68419e-05 Co2+ + 0.129292 CTP + 0.000686609 Cu2+ + 0.0886878 L-Cysteine + 0.0253397 DATP + 0.0261638 DCTP + 0.0261638 DGTP + 0.0253397 DTTP + 0.000215957 FAD + 0.00650293 Fe2+ + 0.00756142 Fe3+ + 0.254849 L-Glutamine + 0.254849 L-Glutamate + 0.59329 Glycine + 0.208303 GTP + 47.0666 H2O + 0.0917461 L-Histidine + 0.281354 L-Isoleucine + 0.189029 Potassium + 0.436303 L-Leucine + 0.332324 L-Lysine + 0.148832 L-Methionine + 0.00840103 Magnesium + 0.000215957 5,10-Methylenetetrahydrofolate + 0.000669178 Mn2+ + 9.68419e-05 Menaquinol 8 + 0.00177318 NAD+ + 0.000432883 NADP+ + 0.179414 L-Phenylalanine + 0.214074 L-Proline + 0.000215957 Pyridoxal 5'-phosphate + 0.000215957 Riboflavin + 0.208977 L-Serine + 0.004201 Sulfate + 0.000215957 5,6,7,8-Tetrahydrofolate + 0.000215957 Thiamine diphosphate + 0.245675 L-Threonine + 0.0550478 L-Tryptophan + 0.133541 L-Tyrosine + 0.0968419 Undecaprenyl-diphospho-N-acetylmuramoyl-(N-acetylglucosamine)-L-ala-D-glu-meso-2,6-diaminopimeloyl-D-ala-D-ala + 0.139553 UTP + 0.409798 L-Valine + 0.000330231 Zinc -> 52.2462 ADP + 52.2462 H+ + 52.242 Phosphate + 0.749462 Diphosphate  (cytosol)

6. Glutathione peroxidase
   Oxidized glutathione + 2 H2O <-> 2 Reduced glutathione + Hydrogen peroxide  (extracellular space)
   Genes: WP_092244145.1

7. 3 hydroxyacyl CoA dehydrogenase  acetoacetyl CoA
   Acetoacetyl-CoA + H+ + NADH <-> NAD+ + S 3 Hydroxybutyryl CoA  (cytosol)

8. 3 hydroxyacyl CoA dehydratase  3 hydroxybutanoyl CoA
   S 3 Hydroxybutyryl CoA <-> Crotonoyl-CoA + H2O  (cytosol)

9. Acetohydroxy acid isomeroreductase, EC 1.1.1.86
   (S)-2-Acetolactate + H+ + NADPH -> (R)-2,3-Dihydroxy-3-methylbutanoate + NADP+  (cytosol)
   Genes: WP_025233311.1

10. Methylmalonate semialdehyde dehydrogenase
   CoA + NAD+ + 2R 2 Methyl 3 oxopropanoate -> CO2 + NADH + Propanoyl-CoA  (cytosol)
   Genes: WP_092246296.1

11. NADH oxidase, EC 1.6.3.3
   H+ + NADH + O2 -> Hydrogen peroxide + NAD+  (cytosol)
   Genes: WP_092248903.1 and WP_092248906.1

12. OP4ENH3, EC 4.2.1.80
   H2O + 2-Oxopent-4-enoate -> 4-Hydroxy-2-oxopentanoate  (cytosol)
   Genes: WP_092242058.1

13. HOPNTAL3, EC 4.1.3.39
   4-Hydroxy-2-oxopentanoate -> Acetaldehyde + Pyruvate  (cytosol)
   Genes: WP_092242063.1

14. Alcohol dehydrogenase (ethanol, NADP), EC 1.1.1.71
   Acetaldehyde + H+ + NADPH -> Ethanol + NADP+  (cytosol)
   Genes: WP_092242865.1

15. Pyruvate synthase
   CoA + Pyruvate + Ferredoxin (oxidized form 4:2) <-> Acetyl-CoA + CO2 + H+ + Ferredoxin (reduced form 4:2)  (cytosol)
   Genes: WP_092248663.1

16. Ferredoxin : nadp reductase
   H+ + NADH + 2 NADP+ + Ferredoxin (reduced form 4:2) -> NAD+ + 2 NADPH + Ferredoxin (oxidized form 4:2)  (cytosol)
   Genes: WP_092244809.1

17. Nitrogenase
   16 ATP + 16 H2O + 4 Ferredoxin (reduced form 4:2) + Nitrogen -> 16 ADP + 6 H+ + H2 + 2 Ammonium + 16 Phosphate + 4 Ferredoxin (oxidized form 4:2)  (cytosol)
   Genes: (WP_038280463.1 and WP_038280468.1 and WP_092244483.1) or (WP_038280463.1 and WP_038280468.1 and WP_092251026.1)

18. Phosphoglycerate mutase, EC 5.4.2.12
   3-Phospho-D-glycerate <-> D-Glycerate 2-phosphate  (cytosol)
   Genes: WP_092240312.1

19. SCYSSL
   2 Reduced glutathione + S-Sulfo-L-cysteine <-> L-Cysteine + Oxidized glutathione + H+ + Sulfite  (cytosol)

20. Cysteine lyase (nadph)
   L-Cysteine + H+ + NADPH -> L-Alanine + Hydrogen sulfide + NADP+  (cytosol)
   Genes: WP_092240121.1

21. Cystathionine g lyase
   H2O + L Cystathionine -> 2-Oxobutanoate + L-Cysteine + Ammonium  (cytosol)
   Genes: WP_092244828.1

22. Cystathionine b lyase
   H2O + L Cystathionine -> L-Homocysteine + Ammonium + Pyruvate  (cytosol)
   Genes: WP_092247172.1

23. Cystathionine b synthase
   L-Homocysteine + L-Serine -> H2O + L Cystathionine  (cytosol)